One subsystem of CNA_stoichiometric_model (klamt-lab/straindesign), a genome-scale metabolic model of an organism or community that the file does not name: 10 reactions and 13 genes.
The model file names no subsystems; reactions are grouped by the subsystem or pathway that their identifiers have in BiGG, VMH, KEGG or MetaCyc, so a group may be only a fragment of its pathway.

- D-Glucose_6-phosphate + Nicotinamide adenine dinucleotide phosphate <=> 6-phospho-D-glucono-1,5-lactone + H+ + Nicotinamide adenine dinucleotide phosphate - reduced in the cytosol. Glucose 6-phosphate dehydrogenase (EC 1.1.1.363, 1.1.1.49), encoded by zwf.
- 6-phospho-D-glucono-1,5-lactone + H2O => 6-Phospho-D-gluconate + H+ in the cytosol. 6-phosphogluconolactonase (EC 3.1.1.31), encoded by pgl.
- 6-Phospho-D-gluconate => 2-Dehydro-3-deoxy-D-gluconate_6-phosphate + H2O in the cytosol. 6-phosphogluconate dehydratase (EC 4.2.1.12), encoded by edd.
- 2-Dehydro-3-deoxy-D-gluconate_6-phosphate => Glyceraldehyde_3-phosphate + Pyruvate in the cytosol. 2-dehydro-3-deoxy-phosphogluconate aldolase (EC 4.1.2.14, 4.1.2.55), encoded by eda.
- Glyceraldehyde_3-phosphate + Sedoheptulose_7-phosphate <=> D-Erythrose_4-phosphate + D-Fructose_6-phosphate in the cytosol. Transaldolase (EC 2.2.1.2), encoded by talB or talA.
- D-Erythrose_4-phosphate + D-Xylulose_5-phosphate <=> D-Fructose_6-phosphate + Glyceraldehyde_3-phosphate in the cytosol. Transketolase (EC 2.2.1.1), encoded by tktB or tktA.
- Alpha-D-Ribose_5-phosphate + D-Xylulose_5-phosphate <=> Glyceraldehyde_3-phosphate + Sedoheptulose_7-phosphate in the cytosol. Transketolase (EC 2.2.1.1), encoded by tktB or tktA.
- 6-Phospho-D-gluconate + Nicotinamide adenine dinucleotide phosphate => CO2 + Nicotinamide adenine dinucleotide phosphate - reduced + D-Ribulose_5-phosphate in the cytosol. Phosphogluconate dehydrogenase (EC 1.1.1.351, 1.1.1.44), encoded by gnd.
- D-Ribulose_5-phosphate <=> D-Xylulose_5-phosphate in the cytosol. Ribulose 5-phosphate 3-epimerase (EC 5.1.3.1), encoded by rpe or sgcE.
- Alpha-D-Ribose_5-phosphate <=> D-Ribulose_5-phosphate in the cytosol. Ribose-5-phosphate isomerase (EC 5.3.1.6), encoded by rpiB or rpiA.

Subsystem: Pentose phosphate pathway